workspaceWorkingMsiModel25Aug (franciscozorrilla/Chalmers-iGEM2018): Serotonin and melatonin biosynthesis
Organism: an organism or community that the file does not name
6 reactions.

reaction | equation | compartment | EC | gene rule | PMID
HMR_4537 | O2 + tetrahydrobiopterin + tryptophan → 4alpha-hydroxytetrahydrobiopterin + 5-hydroxy-L-tryptophan | system | 1.14.16.4 | - | -
HMR_4545 | 5-hydroxy-L-tryptophan → CO2 + serotonin | system | 4.1.1.28 | - | -
HMR_4558 | H2O + O2 + serotonin → 5-hydroxyindoleacetaldehyde + H2O2 + NH3 | system | 1.4.3.4 | - | -
HMR_4559 | 5-hydroxyindoleacetaldehyde + H2O + NAD+ → 5-hydroxyindoleacetate + H+ + NADH | system | 1.2.1.3 | - | -
HMR_4560 | 5-hydroxyindoleacetaldehyde + H2O + O2 → 5-hydroxyindoleacetate + H2O2 | system | 1.2.3.1 | - | -
HMR_4548 | 6-hydroxymelatonin + H+ ⇌ hydroxide + melatonin | system | 1.14.14.1 | - | -